One subsystem of bin.3.orig (franciscozorrilla/metaGEM), a genome-scale metabolic model of an organism or community that the file does not name: 25 reactions and 4 genes.
The model file names no subsystems; reactions are grouped by the subsystem or pathway that their identifiers have in BiGG, VMH, KEGG or MetaCyc, so a group may be only a fragment of its pathway.

1. Acetoacetate transport via proton symport
   Acetoacetate [extracellular space] + H+ [extracellular space] ⇌ Acetoacetate [cytosol] + H+ [cytosol]
   Genes: NODE_445_length_5690_cov_3_604969

2. Acetaldehyde reversible transport
   Acetaldehyde [extracellular space] ⇌ Acetaldehyde [cytosol]
   Genes: none (spontaneous)

3. Acetate reversible transport via proton symport
   Acetate [extracellular space] + H+ [extracellular space] ⇌ Acetate [cytosol] + H+ [cytosol]

4. Adenine transport in via proton symport
   Adenine [extracellular space] + H+ [extracellular space] → Adenine [cytosol] + H+ [cytosol]

5. Butyrate transport via proton symport, reversible
   Butyrate (n-C4:0) [extracellular space] + H+ [extracellular space] ⇌ Butyrate (n-C4:0) [cytosol] + H+ [cytosol]
   Genes: NODE_445_length_5690_cov_3_604969

6. Benzoate transport (diffusion)
   Benzoate [extracellular space] ⇌ Benzoate [cytosol]
   Genes: none (spontaneous)

7. CO2 transporter via diffusion
   CO2 [extracellular space] ⇌ CO2 [cytosol]
   Genes: none (spontaneous)

8. M-diaminopimelic acid ABC transport
   ATP [cytosol] + H2O [cytosol] + Meso-2,6-Diaminoheptanedioate [extracellular space] → Meso-2,6-Diaminoheptanedioate [cytosol] + ADP [cytosol] + H+ [cytosol] + Phosphate [cytosol]

9. Deoxyinosine transport in via proton symport
   Deoxyinosine [extracellular space] + H+ [extracellular space] → Deoxyinosine [cytosol] + H+ [cytosol]

10. Deoxyribose transport via ABC system
   ATP [cytosol] + H2O [cytosol] + Deoxyribose [extracellular space] → ADP [cytosol] + H+ [cytosol] + Phosphate [cytosol] + Deoxyribose [cytosol]
   Genes: NODE_57_length_17100_cov_3_683133

11. Iron  II  transport
   Fe2+ [extracellular space] → Fe2+ [cytosol]

12. Formate transport via diffusion
   Formate [extracellular space] ⇌ Formate [cytosol]

13. Glyceraldehyde facilitated diffusion
   D-Glyceraldehyde [extracellular space] ⇌ D-Glyceraldehyde [cytosol]

14. Glycerol transport via channel
   Glycerol [cytosol] ⇌ Glycerol [extracellular space]

15. H2O transport via diffusion
   H2O [extracellular space] ⇌ H2O [cytosol]
   Genes: none (spontaneous)

16. H2St
   Hydrogen sulfide [extracellular space] ⇌ Hydrogen sulfide [cytosol]
   Genes: none (spontaneous)

17. Potassium reversible transport  via proton symport
   H+ [extracellular space] + Potassium [extracellular space] → H+ [cytosol] + Potassium [cytosol]
   Genes: NODE_350_length_6458_cov_3_527409 or NODE_85_length_14369_cov_3_470588

18. Ammonia reversible transport
   Ammonium [extracellular space] ⇌ Ammonium [cytosol]
   Genes: none (spontaneous)

19. NMN permease
   NMN [extracellular space] → NMN [cytosol]

20. NMN transport via NMN glycohydrolase, EC 3.2.2.14
   H2O [cytosol] + NMN [extracellular space] → H+ [cytosol] + Nicotinamide [cytosol] + Alpha-D-Ribose 5-phosphate [cytosol]

21. O2 transport  diffusion
   O2 [extracellular space] ⇌ O2 [cytosol]
   Genes: none (spontaneous)

22. Succinate transport via proton symport
   H+ [extracellular space] + Succinate [extracellular space] ⇌ H+ [cytosol] + Succinate [cytosol]

23. Thiamine transport in via proton symport
   H+ [extracellular space] + Thiamin [extracellular space] → H+ [cytosol] + Thiamin [cytosol]

24. Ornithine transport via diffusion
   Ornithine [extracellular space] ⇌ Ornithine [cytosol]

25. Putrescine/ornithine antiporter
   Ornithine [cytosol] + Putrescine [extracellular space] ⇌ Putrescine [cytosol] + Ornithine [extracellular space]

Genes: NODE_445_length_5690_cov_3_604969, NODE_57_length_17100_cov_3_683133, NODE_350_length_6458_cov_3_527409, NODE_85_length_14369_cov_3_470588

Subsystem: Transport, extracellular